Path2Models BMID000000141452: D-Glutamine and D-glutamate metabolism
Organism: Desulfovibrio salexigens (strain ATCC 14822 / DSM 2638 / NCIB 8403 / VKM B-1763)
6 reactions and 23 genes.
The model assigns no subsystems; reactions are grouped by the KEGG pathway of their KEGG reaction, so a group may be only a fragment of its pathway. Arrows are two-way because the pipeline did not curate directions.

1. UDP-N-acetylmuramoyl-L-alanine:D-glutamate ligase(ADP-forming), EC 6.3.2.9
   H(+) + ADP + phosphate + UDP-N-acetylmuramoyl-L-alanyl-D-glutamate(4-) <=> UDP-N-acetylmuramoyl-L-alaninate(3-) + ATP + D-glutamate  (intracellular)
   Genes: Desal_0693 or MetaCyc_GHES_701_MONOMER

2. glutamate racemase, EC 5.1.1.3
   L-glutamate <=> D-glutamate  (intracellular)

3. UDP-N-acetylmuramate:L-alanine ligase (ADP-forming), EC 6.3.2.8
   H(+) + UDP-N-acetylmuramoyl-L-alaninate(3-) + ADP + phosphate <=> ATP + L-alanine zwitterion + UDP-N-acetyl-alpha-D-muramate  (intracellular)
   Genes: Desal_0690 or MetaCyc_GHES_698_MONOMER

4. L-Glutamine amidohydrolase, EC 1.4.1.13, 1.4.7.1, 3.5.1.2, 3.5.1.38, 4.3.3.6, 6.3.5.4, 6.3.5.5
   H2O + L-glutamine zwitterion <=> NH4(+) + L-glutamate  (intracellular)
   Genes: Desal_2290 or Desal_3792 or MetaCyc_GHES_993_MONOMER or MetaCyc_GHES_1099_MONOMER or MetaCyc_GHES_2212_MONOMER or MetaCyc_GHES_3281_MONOMER or MetaCyc_GHES_3375_MONOMER or MetaCyc_GHES_3376_MONOMER or MetaCyc_GHES_3692_MONOMER or MetaCyc_GHES_3710_MONOMER or MetaCyc_GHES_1656_MONOMER or MetaCyc_GHES_3708_MONOMER

5. L-Glutamate:NADP+ oxidoreductase (deaminating), EC 1.4.1.13, 1.4.1.2, 1.4.1.3, 1.4.1.4
   H2O + NADP(+) + L-glutamate <=> H(+) + NH4(+) + 2-oxoglutarate + NADPH  (intracellular)
   Genes: Desal_1512 or Desal_0908 or Desal_3279 or Desal_3407 or Desal_3493 or Desal_3772 or MetaCyc_GHES_3376_MONOMER or MetaCyc_GHES_1537_MONOMER or MetaCyc_GHES_1656_MONOMER

6. L-glutamate:NAD+ oxidoreductase (deaminating), EC 1.4.1.2, 1.4.1.3, 1.4.1.4
   H2O + NAD(+) + L-glutamate <=> H(+) + NADH(2-) + NH4(+) + 2-oxoglutarate  (intracellular)
   Genes: Desal_1512 or Desal_0908 or Desal_3279 or Desal_3407 or Desal_3493 or Desal_3772

Genes: Desal_1512, Desal_0908, Desal_3279, Desal_3407, Desal_3493, Desal_3772, MetaCyc_GHES_3376_MONOMER, MetaCyc_GHES_1537_MONOMER, MetaCyc_GHES_1656_MONOMER, Desal_0690, MetaCyc_GHES_698_MONOMER, Desal_0693, MetaCyc_GHES_701_MONOMER, Desal_2290, Desal_3792, MetaCyc_GHES_993_MONOMER, MetaCyc_GHES_1099_MONOMER, MetaCyc_GHES_2212_MONOMER, MetaCyc_GHES_3281_MONOMER, MetaCyc_GHES_3375_MONOMER, MetaCyc_GHES_3692_MONOMER, MetaCyc_GHES_3710_MONOMER, MetaCyc_GHES_3708_MONOMER